Methionine and cysteine metabolism in Cutibacterium acnes HL007PA1
Subsystem of AGORA2 Cutibacterium acnes HL007PA1, a genome-scale metabolic model of Cutibacterium acnes HL007PA1, version 2.01. It holds 17 reactions and 20 genes.

reaction | equation | compartment | EC | gene rule | PMID
3-Sulfinoalanine:NAD+ Oxidoreductase | 3-Sulfino-L-alanine + H2O + NAD+ ⇌ 3-Sulfinopyruvate + NADH + Ammonium | cytosol | - | HMPREF9616_RS11175 | -
homoserine O-trans-acetylase | Acetyl-CoA + L-homoserine ⇌ O-Acetyl-L-homoserine + CoA | cytosol | 2.3.1.31 | 765118.3.2073.peg | -
3-Mercaptolactate:NAD+ Oxidoreductase | 3-Mercaptolactate + NAD+ ⇌ H+ + 3-mercaptopyruvate + NADH | cytosol | 1.1.1.27 | HMPREF9616_RS03445 or HMPREF9616_RS05400 or HMPREF9616_RS10750 or WP_002515491.1 | -
3-Mercaptopyruvate:Cyanide Sulfurtransferase | 3-mercaptopyruvate + Sulfite → Pyruvate + thiosulfate(2-) | cytosol | 2.8.1.2 | HMPREF9616_RS05780 | -
cysteine synthase (Thiosulfate) | O-Acetyl-L-serine + Reduced thioredoxin + thiosulfate(2-) ⇌ Acetate + L-cysteine + H+ + Sulfite + Oxidized thioredoxin | cytosol | 2.5.1.47 | HMPREF9616_RS03070 | -
Cysteine Desulfhydrase | L-cysteine + H2O → Hydrogen sulfide + Ammonium + Pyruvate | cytosol | 4.4.1.1 | WP_002520374.1 | -
cysteine synthase | O-Acetyl-L-serine + Hydrogen sulfide → Acetate + L-cysteine + H+ | cytosol | 2.5.1.47 | 765118.3.1807_5.peg | -
L-methionine-S-oxide reductase, reversible | L-Methionine Sulfoxide + Reduced thioredoxin ⇌ H2O + L-methionine + Oxidized thioredoxin | cytosol | 1.8.4.13, 1.8.4.14 | HMPREF9616_RS04975 | -
Methionine Adenosyltransferase | ATP + H2O + L-methionine → S-Adenosyl-L-methionine + phosphate + Diphosphate | cytosol | 2.5.1.6 | HMPREF9616_RS01930 | -
S-adenosyl-L-methionine:myricetin O-methyltransferase | S-Adenosyl-L-methionine + 3-O-Methylmyricetin ⇌ S-Adenosyl-L-homocysteine + H+ + 3,5-O-Dimethylmyricetin | cytosol | - | WP_002515421.1 | -
S-adenosylhomocysteine nucleosidase reversible | S-Adenosyl-L-homocysteine + H2O ⇌ Adenine + S-Ribosyl-L-homocysteine | cytosol | 3.2.2.9 | HMPREF9616_RS02420 and (WP_002518978.1 or HMPREF9616_RS02420) | -
S-ribosylhomocysteine cleavage enzyme | S-Ribosyl-L-homocysteine → 4,5-dihydroxy-2,3-pentanedione + L-homocysteine | cytosol | 4.4.1.21 | WP_002550628.1 or HMPREF9616_RS12460 or HMPREF9616_RS08560 | -
Cystathionine Beta-Synthase | L-homocysteine + L-serine → L-cystathionine + H2O | cytosol | 4.2.1.22 | 765118.3.1807_5.peg | -
S-adenosyl-L-methionine:S-adenosyl-L-methionine 3-amino-3-carboxypropyltransferase | 3 S-Adenosyl-L-methionine ⇌ 3 5-Methylthioadenosine + 4 H+ + Nicotianamine | cytosol | - | HMPREF9616_RS03070 | -
3-Mercaptopyruvate Sulfurtransferase | hydrogen cyanide + 3-mercaptopyruvate → H+ + Pyruvate + thiocyanate | cytosol | 2.8.1.2 | HMPREF9616_RS05780 | -
Serine acetyltransferase (EC 2.3.1.30) | Acetyl-CoA + L-serine → O-Acetyl-L-serine + CoA | cytosol | 2.3.1.30 | 765118.3.2194_1.peg | -
L-Serine Ammonia-Lyase Ec:4.3.1.17 | L-serine → Ammonium + Pyruvate | cytosol | 4.3.1.17 | HMPREF9616_RS08800 and HMPREF9616_RS08800 | -